Vitamin B6 metabolism in an organism or community that the file does not name
Subsystem of universal_model (complicatedZ/CGP), a genome-scale metabolic model of an organism or community that the file does not name. It holds 22 reactions and 21 genes.

reaction | equation | compartment | EC | gene rule | PMID
PYDAMK: Pyridoxamine Kinase | ATP + Pyridoxamine => ADP + proton + Pyridoxamine 5-phosphate | cytosol | 2.7.1.35 | g.2555.peg.1394 or g.2555.peg.63 | -
PYAM5POr: Pyridoxamine 5-Phosphate Oxidase | Water + O2 + Pyridoxamine 5-phosphate => Hydrogen peroxide + Ammonium + Pyridoxal 5-phosphate | cytosol | 1.4.3.5 | DJ41_RS10345 | -
PYDXKr: pyridoxal kinase, reversible | ATP + Pyridoxal <=> ADP + proton + Pyridoxal 5-phosphate | cytosol | - | - | -
PYDXPP: Pyridoxal 5-Phosphate Phosphatase | Water + Pyridoxal 5-phosphate => hydrogenphosphate + Pyridoxal | cytosol | 3.1.3.74 | 266264.4.546_15.peg | -
PYDXK: Pyridoxal Kinase | ATP + Pyridoxal => ADP + proton + Pyridoxal 5-phosphate | cytosol | 2.7.1.35 | 591001.3.816_11.peg | -
PYDXS: Pyridoxal 5-phosphate synthase | Glyceraldehyde 3-phosphate + L-glutamine + D-ribulose 5-phosphate(2-) <=> L-glutamate + 3 Water + proton + hydrogenphosphate + Pyridoxal 5-phosphate | cytosol | 4.3.3.6 | 882095.3.2126_14.peg or 882095.3.2127_13.peg | -
OHPBAT: O-Phospho-4-hydroxy-L-threonine:2-oxoglutarate aminotransferase | L-glutamate + 2-Oxo-3-hydroxy-4-phosphobutanoate <=> 2-Oxoglutarate + O-Phospho-4-hydroxy-L-threonine | cytosol | 2.6.1.52 | 591001.3.236.peg | -
4HTHRS: 4-Hydroxy-L-threonine synthase | Water + O-Phospho-4-hydroxy-L-threonine => 4-Hydroxy-L-threonine + hydrogenphosphate | cytosol | 4.2.3.1 | g.2555.peg.169 | -
HTHRDC: 4-Hydroxy-L-threonine decarboxylase | 4-Hydroxy-L-threonine + proton <=> Carbon dioxide + 3-Aminopropane-1,2-diol | cytosol | - | WP_009897704.1 | -
PHTHRDH: NAD-dependent threonine 4-phosphate dehydrogenase | Nicotinamide adenine dinucleotide + O-Phospho-4-hydroxy-L-threonine <=> proton + Nicotinamide adenine dinucleotide - reduced + 2-Amino-3-oxo-4-phosphonooxybutyrate | cytosol | 1.1.1.262 | 575584.3.3614_6.peg | -
AMOPBHL: 4-hydroxythreonine-4-phosphate dehydrogenase | proton + 2-Amino-3-oxo-4-phosphonooxybutyrate => Carbon dioxide + 3-Amino-2-oxopropyl phosphate | cytosol | 1.1.1.262 | HMPREF0015_RS13525 | -
PDX5PSYN: pyridoxine 5-phosphate synthase | 1-deoxy-D-xylulose 5-phosphate + 3-Amino-2-oxopropyl phosphate => 2 Water + proton + Pyridoxine 5-phosphate + hydrogenphosphate | cytosol | 2.6.99.2 | 575584.3.2319.peg | -
PDX5PO: Pyridoxine 5-Phosphate Oxidase | O2 + Pyridoxine 5-phosphate => Hydrogen peroxide + Pyridoxal 5-phosphate | cytosol | 1.4.3.5 | 575584.3.3422.peg | -
PDX5PO2: pyridoxine 5-phosphate oxidase (anaerboic | Nicotinamide adenine dinucleotide + Pyridoxine 5-phosphate => proton + Nicotinamide adenine dinucleotide - reduced + Pyridoxal 5-phosphate | cytosol | 1.4.3.5 | - | -
POTOR: 4-(phosphonooxy)threonine:NAD oxidoreductase | Nicotinamide adenine dinucleotide + O-Phospho-4-hydroxy-L-threonine <=> Carbon dioxide + Nicotinamide adenine dinucleotide - reduced + 3-Amino-2-oxopropyl phosphate | cytosol | - | HMPREF0015_RS13525 | -
PDX5PS: Pyridoxine 5-phosphate synthase | 1-deoxy-D-xylulose 5-phosphate + Nicotinamide adenine dinucleotide + O-Phospho-4-hydroxy-L-threonine => Carbon dioxide + 2 Water + proton + Nicotinamide adenine dinucleotide - reduced + Pyridoxine 5-phosphate + hydrogenphosphate | cytosol | 2.6.99.2 | 349741.23.peg.1369 | -
PYDXDH: Pyridoxal Dehydrogenase | Water + O2 + Pyridoxal => Hydrogen peroxide + 4-pyridoxate | cytosol | 1.2.3.8 | WP_009897245.1 or WP_003435106.1 or WP_003434362.1 | -
PYDXNK: Pyridoxine Kinase | ATP + Pyridoxine => ADP + proton + Pyridoxine 5-phosphate | cytosol | 2.7.1.35 | g.2555.peg.1394 or g.2555.peg.63 | -
E4PD: Erythrose 4-phosphate dehydrogenase | D-Erythrose 4-phosphate + Water + Nicotinamide adenine dinucleotide <=> 2 proton + Nicotinamide adenine dinucleotide - reduced + 4-Phospho-D-erythronate | cytosol | 1.2.1.72 | 575584.3.3063.peg | -
PERD: Erythronate 4-phosphate (4per) dehydrogenase | Nicotinamide adenine dinucleotide + 4-Phospho-D-erythronate <=> proton + Nicotinamide adenine dinucleotide - reduced + 2-Oxo-3-hydroxy-4-phosphobutanoate | cytosol | 1.1.1.290 | 575584.3.2231_3.peg | -
PLPS: Pyridoxine biosynthesis glutamine amidotransferase | Glyceraldehyde 3-phosphate + L-glutamine + D-ribulose 5-phosphate(2-) => L-glutamate + 3 Water + proton + hydrogenphosphate + Pyridoxal 5-phosphate | cytosol | 2.4.2.- | - | -
2ACAMSUCCAH: 2-(Acetamidomethylene)succinate amidohydrolase (deaminating,decarboxylating) | 2 Water + proton + 2-(Acetamidomethylene)succinate => Acetate + Carbon dioxide + Ammonium + Succinic semialdehyde | cytosol | - | g.1428.peg.1665 | -